Transport reactions in Homo sapiens (part 7 of 15)
Subsystem of ecModel_batch (SysBioChalmers/EnzymeConstrained_humanModels), a genome-scale metabolic model of Homo sapiens. It holds 3590 reactions and 330 genes.

- formate [extracellular] + retinoate [cytosol] -> formate [cytosol] + retinoate [extracellular]. (reversible), encoded by SLC16A6 or SLC16A7 or SLC16A3 or SLC16A1.
- formate [cytosol] -> formate [mitochondria]. HMR_4944, encoded by SLC19A1.
- formate [mitochondria] -> formate [cytosol]. (reversible), encoded by SLC19A1.
- formate [cytosol] -> formate [endoplasmic reticulum]. HMR_4942, encoded by SLC19A1.
- formate [endoplasmic reticulum] -> formate [cytosol]. (reversible), encoded by SLC19A1.
- propanoate [cytosol] + retinoate [extracellular] -> propanoate [extracellular] + retinoate [cytosol]. HMR_6044, encoded by SLC16A6 or SLC16A7 or SLC16A3 or SLC16A1.
- propanoate [extracellular] + pyruvate [cytosol] -> propanoate [cytosol] + pyruvate [extracellular]. (reversible), encoded by SLC16A6 or SLC16A7 or SLC16A3 or SLC16A1.
- propanoate [cytosol] + pyruvate [extracellular] -> propanoate [extracellular] + pyruvate [cytosol]. HMR_6017, encoded by SLC16A6 or SLC16A7 or SLC16A3 or SLC16A1.
- propanoate [extracellular] + retinoate [cytosol] -> propanoate [cytosol] + retinoate [extracellular]. (reversible), encoded by SLC16A6 or SLC16A7 or SLC16A3 or SLC16A1.
- L-lactate [extracellular] + propanoate [cytosol] -> L-lactate [cytosol] + propanoate [extracellular]. (reversible), encoded by SLC16A6 or SLC16A7 or SLC16A3 or SLC16A1.
- L-lactate [cytosol] + retinoate [extracellular] -> L-lactate [extracellular] + retinoate [cytosol]. HMR_6049, encoded by SLC16A6 or SLC16A7 or SLC16A3 or SLC16A1.
- butyrate [cytosol] + L-lactate [extracellular] -> butyrate [extracellular] + L-lactate [cytosol]. (reversible), encoded by SLC16A6 or SLC16A7 or SLC16A3 or SLC16A1.
- butyrate [extracellular] + propanoate [cytosol] -> butyrate [cytosol] + propanoate [extracellular]. (reversible), encoded by SLC16A6 or SLC16A7 or SLC16A3 or SLC16A1.
- acetoacetate [extracellular] + butyrate [cytosol] -> acetoacetate [cytosol] + butyrate [extracellular]. (reversible), encoded by SLC16A6 or SLC16A7 or SLC16A3 or SLC16A1.
- butyrate [extracellular] + retinoate [cytosol] -> butyrate [cytosol] + retinoate [extracellular]. (reversible), encoded by SLC16A6 or SLC16A7 or SLC16A3 or SLC16A1.
- butyrate [cytosol] + H+ [cytosol] -> butyrate [extracellular] + H+ [extracellular]. Butyrate Transport via Proton Symport, Reversible (reversible), encoded by SLC16A1.
- butyrate -> pmet_HMR_0155 in the extracellular. (arm), encoded by SLC27A1 or SLC27A3 or FABP5 or SLC27A4 or FABP6.
- 6.342e-06 prot_Q6PCB7 [extracellular] + pmet_HMR_0155 [extracellular] -> butyrate [cytosol]. (No1), encoded by SLC27A1.
- butyrate -> pmet_HMR_0155_REV in the cytosol. (reversible) (arm), encoded by SLC27A1 or SLC27A3 or FABP5 or SLC27A4 or FABP6.
- 6.342e-06 prot_Q6PCB7 [extracellular] + pmet_HMR_0155_REV [cytosol] -> butyrate [extracellular]. (reversible) (No1), encoded by SLC27A1.
- 6.342e-06 prot_Q5K4L6 [extracellular] + pmet_HMR_0155_REV [cytosol] -> butyrate [extracellular]. (reversible) (No2), encoded by SLC27A3.
- 6.342e-06 prot_Q01469 [extracellular] + pmet_HMR_0155_REV [cytosol] -> butyrate [extracellular]. (reversible) (No3), encoded by FABP5.
- 6.342e-06 prot_Q6P1M0 [extracellular] + pmet_HMR_0155_REV [cytosol] -> butyrate [extracellular]. (reversible) (No4), encoded by SLC27A4.
- 6.342e-06 prot_P51161 [extracellular] + pmet_HMR_0155_REV [cytosol] -> butyrate [extracellular]. (reversible) (No5), encoded by FABP6.
- 6.342e-06 prot_Q5K4L6 [extracellular] + pmet_HMR_0155 [extracellular] -> butyrate [cytosol]. (No2), encoded by SLC27A3.
- pmet_HMR_0155 [extracellular] + 6.342e-06 prot_Q01469 [extracellular] -> butyrate [cytosol]. (No3), encoded by FABP5.
- 6.342e-06 prot_Q6P1M0 [extracellular] + pmet_HMR_0155 [extracellular] -> butyrate [cytosol]. (No4), encoded by SLC27A4.
- pmet_HMR_0155 [extracellular] + 6.342e-06 prot_P51161 [extracellular] -> butyrate [cytosol]. (No5), encoded by FABP6.
- H+ [cytosol] + L-lactate [cytosol] -> H+ [mitochondria] + L-lactate [mitochondria]. HMR_5411, encoded by SLC16A1.
- H+ [mitochondria] + L-lactate [mitochondria] -> H+ [cytosol] + L-lactate [cytosol]. (reversible), encoded by SLC16A1.
- H+ [cytosol] + L-lactate [cytosol] -> H+ [peroxisome] + L-lactate [peroxisome]. HMR_3007, encoded by SLC16A1.
- H+ [peroxisome] + L-lactate [peroxisome] -> H+ [cytosol] + L-lactate [cytosol]. (reversible), encoded by SLC16A1.
- L-lactate [extracellular] + retinoate [cytosol] -> L-lactate [cytosol] + retinoate [extracellular]. (reversible), encoded by SLC16A6 or SLC16A7 or SLC16A3 or SLC16A1.
- pyruvate [extracellular] + retinoate [cytosol] -> pyruvate [cytosol] + retinoate [extracellular]. (reversible), encoded by SLC16A6 or SLC16A7 or SLC16A3 or SLC16A1.
- AKG [extracellular] + retinoate [cytosol] -> AKG [cytosol] + retinoate [extracellular]. (reversible), encoded by SLC16A6 or SLC16A7 or SLC16A3 or SLC16A1.
- GSH [mitochondria] + Pi [cytosol] -> GSH [cytosol] + Pi [mitochondria]. (reversible), encoded by SLC25A10.
- ATP [cytosol] + GSH [cytosol] + H2O [cytosol] -> ADP [cytosol] + GSH [extracellular] + Pi [cytosol]. HMR_5442, encoded by ABCC5.
- GSH [cytosol] + Pi [mitochondria] -> GSH [mitochondria] + Pi [cytosol]. HMR_4940, encoded by SLC25A10.
- GSH [cytosol] -> GSH [endoplasmic reticulum]. HMR_1035, no gene assigned.
- GSH [endoplasmic reticulum] -> GSH [cytosol]. (reversible), no gene assigned.
- ATP [cytosol] + GSH [cytosol] + H2O [cytosol] -> ADP [cytosol] + GSH [extracellular] + H+ [cytosol] + Pi [cytosol]. ATP-Binding Cassette (ABC) Tcdb:3.A.1.208.15 (EC 2.3.1.86), encoded by ABCC5.
- prostaglandin F2alpha [extracellular] -> prostaglandin F2alpha [cytosol]. HMR_6247, encoded by SLC22A1.
- dehydroepiandrosterone sulfate [extracellular] -> dehydroepiandrosterone sulfate [cytosol]. HMR_6249, encoded by ABCC11.
- dehydroepiandrosterone sulfate [cytosol] -> dehydroepiandrosterone sulfate [endoplasmic reticulum]. HMR_7951, no gene assigned.
- dehydroepiandrosterone sulfate [endoplasmic reticulum] -> dehydroepiandrosterone sulfate [cytosol]. (reversible), no gene assigned.
- ascorbate [extracellular] + 2 Na+ [extracellular] -> ascorbate [cytosol] + 2 Na+ [cytosol]. HMR_6275, encoded by SLC23A2 or SLC23A1.
- deoxyinosine [cytosol] -> deoxyinosine [extracellular]. HMR_6369, encoded by SLC29A1 or SLC29A2.
- ATP [cytosol] + H2O [cytosol] + lipoic acid [extracellular] + 2 Na+ [extracellular] -> ADP [cytosol] + lipoic acid [cytosol] + 2 Na+ [cytosol] + Pi [cytosol]. HMR_6406, encoded by SLC5A6.
- gamma-tocotrienol [extracellular] -> gamma-tocotrienol [cytosol]. HMR_6439, no gene assigned.
- gamma-tocotrienol [cytosol] -> gamma-tocotrienol [endoplasmic reticulum]. HMR_6440, no gene assigned.
- gamma-tocotrienol [endoplasmic reticulum] -> gamma-tocotrienol [cytosol]. (reversible), no gene assigned.
- benzo[a]pyrene [extracellular] -> benzo[a]pyrene [cytosol]. HMR_7109, no gene assigned.
- naphthalene [extracellular] -> naphthalene [cytosol]. HMR_7111, no gene assigned.
- aflatoxin B1 [extracellular] -> aflatoxin B1 [cytosol]. HMR_7113, no gene assigned.
- trichloroethene [extracellular] -> trichloroethene [cytosol]. HMR_7115, no gene assigned.
- bromobenzene [extracellular] -> bromobenzene [cytosol]. HMR_7117, no gene assigned.
- 7,12-dimethylbenz[a]anthracene [extracellular] -> 7,12-dimethylbenz[a]anthracene [cytosol]. HMR_7119, no gene assigned.
- 4-(n-nitrosomethylamino)-1-(3-pyridyl)-1-butanone [extracellular] -> 4-(n-nitrosomethylamino)-1-(3-pyridyl)-1-butanone [cytosol]. HMR_7121, no gene assigned.
- 1-nitronaphthalene [extracellular] -> 1-nitronaphthalene [cytosol]. HMR_7123, no gene assigned.
- 1,1-dichloroethylene [extracellular] -> 1,1-dichloroethylene [cytosol]. HMR_7125, no gene assigned.
- 1,2-dibromoethane [extracellular] -> 1,2-dibromoethane [cytosol]. HMR_7127, no gene assigned.
- chondroitin sulfate A (GalNAc4S-GlcA) proteoglycan [Golgi apparatus] -> chondroitin sulfate A (GalNAc4S-GlcA) proteoglycan [extracellular]. HMR_7499, encoded by SLC29A2.
- chondroitin sulfate A (GalNAc4S-GlcA) proteoglycan [extracellular] -> chondroitin sulfate A (GalNAc4S-GlcA) proteoglycan [lysosome]. HMR_7500, no gene assigned.
- 3 5-hydroxy-L-tryptophan [cytosol] + 2 ATP [cytosol] + 2 H2O [cytosol] -> 3 5-hydroxy-L-tryptophan [extracellular] + 2 ADP [cytosol] + 2 Pi [cytosol]. HMR_7634, encoded by SLC18A2.
- D-alanine [extracellular] + H+ [extracellular] -> D-alanine [cytosol] + H+ [cytosol]. HMR_7645, encoded by SLC36A1.
- D-alanine [cytosol] -> D-alanine [peroxisome]. HMR_7646, encoded by SLC36A1.
- biotin [extracellular] + H+ [extracellular] -> biotin [cytosol] + H+ [cytosol]. HMR_7666, encoded by SLC16A1.
- ATP [cytosol] + biotin [extracellular] + H2O [cytosol] + 2 Na+ [extracellular] -> ADP [cytosol] + biotin [cytosol] + 2 Na+ [cytosol] + Pi [cytosol]. HMR_7667, encoded by SLC5A6.
- cys-gly [extracellular] + 2 H+ [extracellular] -> cys-gly [cytosol] + 2 H+ [cytosol]. HMR_7680, encoded by SLC15A1.
- Na+ [extracellular] + selenate [extracellular] -> Na+ [cytosol] + selenate [cytosol]. HMR_7904, encoded by SLC13A1.
- 4-aminobutyrate [extracellular] + H+ [extracellular] -> 4-aminobutyrate [cytosol] + H+ [cytosol]. HMR_8354, encoded by SLC36A1.
- acetone [extracellular] + H+ [extracellular] -> acetone [cytosol] + H+ [cytosol]. HMR_8364, encoded by SLC16A7 or SLC16A3 or SLC16A1.
- acetone [cytosol] + H+ [inner mitochondria] -> acetone [mitochondria] + H+ [mitochondria]. HMR_8365, encoded by SLC16A1.
- aquacob(III)alamin [extracellular] -> aquacob(III)alamin [cytosol]. HMR_8612, no gene assigned.
- D-tagatose [extracellular] -> D-tagatose [cytosol]. HMR_8760, no gene assigned.
- lactose [Golgi apparatus] -> lactose [cytosol]. HMR_8913, no gene assigned.
- lactose [cytosol] -> lactose [lysosome]. HMR_8763, no gene assigned.
- lactose [lysosome] -> lactose [cytosol]. (reversible), no gene assigned.
- iodide [extracellular] + 2 Na+ [extracellular] -> iodide [cytosol] + 2 Na+ [cytosol]. HMR_8924, encoded by SLC5A5.
- Na+ [extracellular] + NH3 [cytosol] -> Na+ [cytosol] + NH3 [extracellular]. HMR_8925, encoded by SLC9A1.
- D-proline [extracellular] + H+ [extracellular] -> D-proline [cytosol] + H+ [cytosol]. HMR_8929, encoded by SLC36A1.
- ATP [cytosol] + H2O [cytosol] + 2 Na+ [extracellular] + pantothenate [extracellular] -> ADP [cytosol] + 2 Na+ [cytosol] + pantothenate [cytosol] + Pi [cytosol]. HMR_8930, encoded by SLC5A6.
- 2 Na+ [extracellular] + pantothenate [extracellular] -> 2 Na+ [cytosol] + pantothenate [cytosol]. HMR_9607, encoded by SLC5A6.
- lipoic acid [extracellular] + 2 Na+ [extracellular] -> lipoic acid [cytosol] + 2 Na+ [cytosol]. HMR 9608, encoded by SLC5A6.
- biotin [extracellular] + 2 Na+ [extracellular] -> biotin [cytosol] + 2 Na+ [cytosol]. HMR 9609, encoded by SLC5A6.
- acyl-CoA-CL pool [cytosol] -> acyl-CoA-CL pool [mitochondria]. HMR_0578, no gene assigned.
- vitamin D3 [cytosol] + H+ [inner mitochondria] -> H+ [mitochondria] + vitamin D3 [mitochondria]. HMR_2116, encoded by FOSL1.
- protoporphyrinogen IX [cytosol] -> protoporphyrinogen IX [mitochondria]. HMR_4754, encoded by ABCB6.
- CoA [cytosol] -> CoA [mitochondria]. HMR_4914, encoded by SLC25A16.
- guanosine [mitochondria] -> guanosine [cytosol]. HMR_5036, encoded by SLC29A1.
- guanosine [cytosol] -> guanosine [extracellular]. HMR_5037, encoded by SLC29A1 or SLC29A2.
- guanosine [extracellular] -> guanosine [cytosol]. (reversible), encoded by SLC29A1 or SLC29A2.
- guanosine [cytosol] -> guanosine [lysosome]. HMR_7729, encoded by SLC29A3.
- guanosine [lysosome] -> guanosine [cytosol]. (reversible), encoded by SLC29A3.
- Pi [cytosol] + H+ [inner mitochondria] -> H+ [mitochondria] + Pi [mitochondria]. HMR_5043, encoded by SLC25A3.
- mitoApo-[ACP] [cytosol] -> mitoApo-[ACP] [mitochondria]. HMR_5222, no gene assigned.
- ADP [cytosol] + ATP [mitochondria] -> ADP [mitochondria] + ATP [cytosol]. HMR_6328, encoded by SLC25A5 or SLC25A4 or ENSG00000169100.
- ATP [mitochondria] + dATP [cytosol] -> ATP [cytosol] + dATP [mitochondria]. HMR_6338, encoded by SLC25A19.
- ATP [mitochondria] + dGTP [cytosol] -> ATP [cytosol] + dGTP [mitochondria]. HMR_6339, encoded by SLC25A19.
- ATP [mitochondria] + dUTP [cytosol] -> ATP [cytosol] + dUTP [mitochondria]. HMR_6340, encoded by SLC25A19.
- ADP [mitochondria] + dATP [cytosol] -> ADP [cytosol] + dATP [mitochondria]. HMR_6341, encoded by SLC25A19.
- ADP [mitochondria] + dGTP [cytosol] -> ADP [cytosol] + dGTP [mitochondria]. HMR_6342, encoded by SLC25A19.
- ADP [mitochondria] + dUTP [cytosol] -> ADP [cytosol] + dUTP [mitochondria]. HMR_6343, encoded by SLC25A19.
- 13-carboxy-alpha-tocotrienol [cytosol] -> 13-carboxy-alpha-tocotrienol [mitochondria]. HMR_6431, no gene assigned.
- 13-carboxy-gamma-tocotrienol [cytosol] -> 13-carboxy-gamma-tocotrienol [mitochondria]. HMR_6446, no gene assigned.
- gamma-carboxyethyl-hydroxychroman [mitochondria] -> gamma-carboxyethyl-hydroxychroman [cytosol]. HMR_6454, no gene assigned.
- 13-carboxy-gamma-tocopherol [cytosol] -> 13-carboxy-gamma-tocopherol [mitochondria]. HMR_6469, no gene assigned.
- 13-carboxy-alpha-tocopherol [cytosol] -> 13-carboxy-alpha-tocopherol [mitochondria]. HMR_6481, no gene assigned.
- H+ [inner mitochondria] -> H+ [mitochondria]. HMR_7638, encoded by SLC25A14 or UCP2.
- succinyl-CoA [cytosol] + H+ [inner mitochondria] -> H+ [mitochondria] + succinyl-CoA [mitochondria]. HMR 7757, encoded by DBI.
- SAH [cytosol] + SAM [mitochondria] -> SAH [mitochondria] + SAM [cytosol]. HMR_7769, encoded by SLC25A26.
- ATP [mitochondria] + dTTP [cytosol] -> ATP [cytosol] + dTTP [mitochondria]. HMR_7833, encoded by SLC25A19.
- ADP [mitochondria] + dTTP [cytosol] -> ADP [cytosol] + dTTP [mitochondria]. HMR_7834, encoded by SLC25A19.
- ADP [mitochondria] + dCTP [cytosol] -> ADP [cytosol] + dCTP [mitochondria]. HMR_7845, encoded by SLC25A19.
- ATP [mitochondria] + dCTP [cytosol] -> ATP [cytosol] + dCTP [mitochondria]. HMR_7846, encoded by SLC25A19.
- leukotriene E4 [cytosol] -> leukotriene E4 [peroxisome]. HMR_1286, no gene assigned.
- ATP [cytosol] + H2O [cytosol] + propanoyl-CoA [cytosol] -> ADP [cytosol] + Pi [cytosol] + propanoyl-CoA [peroxisome]. HMR_3008, encoded by IDH3G or ABCD1 or SLC6A8 or SSR4 or BCAP31.
- (13Z)-eicosenoyl-CoA [cytosol] + ATP [cytosol] + H2O [cytosol] -> (13Z)-eicosenoyl-CoA [peroxisome] + ADP [cytosol] + Pi [cytosol]. HMR_3017, encoded by IDH3G or ABCD1 or SLC6A8 or SSR4 or BCAP31.
- (15Z)-tetracosenoyl-CoA [cytosol] -> (15Z)-tetracosenoyl-CoA [peroxisome]. HMR_3020, encoded by ABCD1.
- hexacosenoyl-CoA [cytosol] -> hexacosenoyl-CoA [peroxisome]. HMR 3023, encoded by ABCD1.
- AMP [peroxisome] + ATP [cytosol] -> AMP [cytosol] + ATP [peroxisome]. HMR_3473, encoded by SLC25A17.
- NH3 [cytosol] -> NH3 [nucleus]. HMR_4277, no gene assigned.
- SAM [cytosol] -> SAM [nucleus]. HMR_7765, no gene assigned.
- SAH [cytosol] -> SAH [nucleus]. HMR_7767, no gene assigned.
- GTP [cytosol] -> GTP [nucleus]. HMR_7792, no gene assigned.
- N6,N6,N6-trimethyl-L-lysine [nucleus] -> N6,N6,N6-trimethyl-L-lysine [endoplasmic reticulum]. HMR_8028, no gene assigned.
- chitobiose [extracellular] -> chitobiose [lysosome]. HMR_3987, no gene assigned.
- Pi [lysosome] -> Pi [cytosol]. HMR_5047, encoded by SLC25A19.
- arginine [lysosome] -> arginine [cytosol]. HMR_5048, encoded by SLC36A1.
- asparagine [lysosome] -> asparagine [cytosol]. HMR_5049, encoded by SLC36A1.
- aspartate [lysosome] -> aspartate [cytosol]. HMR_5050, encoded by SLC36A1.
- cysteine [lysosome] -> cysteine [cytosol]. HMR_5051, encoded by SLC36A1.
- glutamine [lysosome] -> glutamine [cytosol]. HMR_5052, encoded by SLC36A1.
- histidine [lysosome] -> histidine [cytosol]. HMR_5054, encoded by SLC36A1.
- leucine [lysosome] -> leucine [cytosol]. HMR_5055, encoded by SLC36A1.
- lysine [lysosome] -> lysine [cytosol]. HMR_5056, encoded by SLC36A1.
- methionine [lysosome] -> methionine [cytosol]. HMR_5057, encoded by SLC36A1.
- phenylalanine [lysosome] -> phenylalanine [cytosol]. HMR_5058, encoded by SLC36A1.
- serine [lysosome] -> serine [cytosol]. HMR_5060, encoded by SLC36A1.
- tryptophan [lysosome] -> tryptophan [cytosol]. HMR_5061, encoded by SLC36A1.
- tyrosine [lysosome] -> tyrosine [cytosol]. HMR_5062, encoded by SLC36A1.
- valine [lysosome] -> valine [cytosol]. HMR_5063, encoded by SLC36A1.
- isoleucine [lysosome] -> isoleucine [cytosol]. HMR_5065, encoded by SLC36A1.
- threonine [lysosome] -> threonine [cytosol]. HMR_5066, encoded by SLC36A1.
- glutamate [lysosome] -> glutamate [cytosol]. HMR_5067, encoded by SLC36A1.
- antichymotrypsin [extracellular] -> antichymotrypsin [lysosome]. HMR_5199, no gene assigned.
- haptoglobin [extracellular] -> haptoglobin [lysosome]. HMR_5214, no gene assigned.
- STAR [cytosol] -> STAR [lysosome]. HMR_5224, no gene assigned.
- GM2A [cytosol] -> GM2A [lysosome]. HMR_5226, no gene assigned.
- heparan sulfate proteoglycan [extracellular] -> heparan sulfate proteoglycan [lysosome]. HMR_7224, no gene assigned.
- keratan sulfate I [extracellular] -> keratan sulfate I [lysosome]. HMR_7374, no gene assigned.
- keratan sulfate II (core 2-linked) [extracellular] -> keratan sulfate II (core 2-linked) [lysosome]. HMR_7454, no gene assigned.
- keratan sulfate II (core 4-linked) [extracellular] -> keratan sulfate II (core 4-linked) [lysosome]. HMR_7483, no gene assigned.
- chondroitin sulfate B - dermatan sulfate (IdoA2S-GalNAc4S) proteoglycan [extracellular] -> chondroitin sulfate B - dermatan sulfate (IdoA2S-GalNAc4S) proteoglycan [lysosome]. HMR_7512, no gene assigned.
- chondroitin sulfate C (GalNAc6S-GlcA) proteoglycan [extracellular] -> chondroitin sulfate C (GalNAc6S-GlcA) proteoglycan [lysosome]. HMR_7524, no gene assigned.
- chondroitin sulfate D (GlcNAc6S-GlcA2S) proteoglycan [extracellular] -> chondroitin sulfate D (GlcNAc6S-GlcA2S) proteoglycan [lysosome]. HMR_7540, no gene assigned.
- chondroitin sulfate E (GalNAc4,6diS-GlcA) proteoglycan [extracellular] -> chondroitin sulfate E (GalNAc4,6diS-GlcA) proteoglycan [lysosome]. HMR_7556, no gene assigned.
- hyaluronate [extracellular] -> hyaluronate [lysosome]. HMR_7570, no gene assigned.
- PA6 [extracellular] -> PA6 [lysosome]. HMR_7581, no gene assigned.
- n2m2nmasn [extracellular] -> n2m2nmasn [lysosome]. HMR_7584, no gene assigned.
- AMP [cytosol] -> AMP [lysosome]. HMR 7711, no gene assigned.
- CMP [cytosol] -> CMP [lysosome]. HMR 7720, no gene assigned.
- CoA [cytosol] -> CoA [lysosome]. HMR_7730, no gene assigned.
- H2O2 [cytosol] -> H2O2 [lysosome]. HMR_7762, no gene assigned.
- ATP [cytosol] + 4 H+ [cytosol] + H2O [cytosol] -> ADP [cytosol] + 4 H+ [lysosome] + Pi [cytosol]. HMR_7799, encoded by ATP6V0A1 or ATP6V1H or ATP6AP1 or TCIRG1 or ATP6V0B or ATP6V0D1 or ATP6V0A2 or ATP6V0C.
- 10-formyl-THF-glu(7) [cytosol] -> 10-formyl-THF-glu(7) [lysosome]. HMR_7924, no gene assigned.
- heptaglutamyl-folate(DHF) [cytosol] -> heptaglutamyl-folate(DHF) [lysosome]. HMR_8125, no gene assigned.
- heptaglutamyl-folate(THF) [cytosol] -> heptaglutamyl-folate(THF) [lysosome]. HMR_8127, no gene assigned.
- UDP [cytosol] -> UDP [lysosome]. HMR_8858, no gene assigned.
- CDP-diacylglycerol-LD-PI pool [lysosome] -> CDP-diacylglycerol-LD-PI pool [endoplasmic reticulum]. HMR_0612, no gene assigned.
- PE-LD pool [lysosome] -> PE-LD pool [endoplasmic reticulum]. HMR_5252, no gene assigned.
- H2O [cytosol] -> H2O [Golgi apparatus]. HMR_4892, no gene assigned.
- Xyl-L-Ser [endoplasmic reticulum] -> Xyl-L-Ser [Golgi apparatus]. HMR_7201, no gene assigned.
- GDP [cytosol] + H+ [cytosol] -> GDP [Golgi apparatus] + H+ [Golgi apparatus]. HMR_7743, encoded by KPNA6 or XPO7 or XPO6.
- PAP [Golgi apparatus] -> PAP [cytosol]. HMR_8793, no gene assigned.
- Pi [Golgi apparatus] -> Pi [cytosol]. HMR_8834, no gene assigned.
- mannose [Golgi apparatus] -> mannose [cytosol]. HMR_8920, no gene assigned.
- mannose [cytosol] -> mannose [extracellular]. HMR_4973, encoded by SLC2A3 or SLC2A1.
- mannose [extracellular] -> mannose [cytosol]. (reversible), encoded by SLC2A3 or SLC2A1.
- (alpha-D-mannosyl)8-beta-D-mannosyl-diacetylchitobiosyl-L-asparagine (protein) [endoplasmic reticulum] -> (alpha-D-mannosyl)8-beta-D-mannosyl-diacetylchitobiosyl-L-asparagine (protein) [Golgi apparatus]. HMR_7307, no gene assigned.
- 10,11-dihydro-LTB4-CoA [cytosol] -> 10,11-dihydro-LTB4-CoA [endoplasmic reticulum]. HMR_1269, no gene assigned.
- O2 [cytosol] -> O2 [endoplasmic reticulum]. HMR_4894, no gene assigned.
- dolichyl-phosphate-D-mannose [cytosol] -> dolichyl-phosphate-D-mannose [endoplasmic reticulum]. HMR_7272, no gene assigned.
- G00006 [cytosol] -> G00006 [endoplasmic reticulum]. HMR_7273, no gene assigned.
- FADH2 [cytosol] -> FADH2 [endoplasmic reticulum]. HMR_7789, no gene assigned.
- 5-hydroxy-L-tryptophan [cytosol] + ATP [cytosol] + H2O [cytosol] -> 5-hydroxy-L-tryptophan [extracellular] + ADP [cytosol] + H+ [cytosol] + Pi [cytosol]. 5-Hydroxy-L-Tryptophan Secretion via Secretory Vesicle (ATP Driven) (EC 1.13.11.52), encoded by SLC18A2.
- ATP [cytosol] + biotin [extracellular] + H2O [cytosol] + Na+ [extracellular] -> ADP [cytosol] + biotin [cytosol] + H+ [cytosol] + Na+ [cytosol] + Pi [cytosol]. Biotin Transport via Sodium Symport, encoded by SLC5A6.
- ATP [cytosol] + H2O [cytosol] + lipoic acid [extracellular] + Na+ [extracellular] -> ADP [cytosol] + H+ [cytosol] + lipoic acid [cytosol] + Na+ [cytosol] + Pi [cytosol]. Transport of Lipoate  via Sodium Symport, encoded by SLC5A6.
- Na+ [extracellular] -> Na+ [cytosol]. Sodium Transport (Uniport), encoded by SLC5A3.
- Na+ [cytosol] + NH4+ [extracellular] -> Na+ [extracellular] + NH4+ [cytosol]. Sodium/Ammonium Proton Antiporter, encoded by SLC9A1.
- Pi [endoplasmic reticulum] -> Pi [cytosol]. Phosphate Transport, Endoplasmic Reticulum, encoded by SLC37A4.
- ATP [cytosol] + H2O [cytosol] + Na+ [extracellular] + pantothenate [extracellular] -> ADP [cytosol] + H+ [cytosol] + Na+ [cytosol] + pantothenate [cytosol] + Pi [cytosol]. Pantothenate Sodium Symporter Ii, encoded by SLC5A6.
- 2 H2O [mitochondria] + thiamin-PP [cytosol] -> 2 H2O [cytosol] + thiamin-PP [mitochondria]. Thiamine Diphosphate Transport in via Anion Antiport, Mitochondria, no gene assigned.
- 3 H2O [extracellular] + thiamin-PPP [cytosol] -> 3 H2O [cytosol] + thiamin-PPP [extracellular]. Thiamine Triphosphate Transport in via Anion Antiport, encoded by SLC19A1.
- ATP [cytosol] + H2O [cytosol] + urate [cytosol] -> ADP [cytosol] + H+ [cytosol] + Pi [cytosol] + urate [extracellular]. ATP-Binding Cassette (ABC) Tcdb:3.A.1.208.7 (EC 2.3.1.86), encoded by ABCC4.
- ATP [cytosol] + H2O [cytosol] + propanoyl-CoA [cytosol] -> ADP [cytosol] + H+ [cytosol] + Pi [cytosol] + propanoyl-CoA [peroxisome]. ATP-Binding Cassette (ABC) Tcdb:3.A.1.203.3, encoded by ABCD1.
- 1.5 Na+ [extracellular] + Pi [extracellular] -> 1.5 Na+ [cytosol] + Pi [cytosol]. Phosphate Transport In/Out via Na+ Symporter, encoded by SLC20A1 or SLC20A2.
- ATP [cytosol] + H2O [cytosol] + Pristanoyl Coenzyme A [cytosol] -> ADP [cytosol] + H+ [cytosol] + Pi [cytosol] + Pristanoyl Coenzyme A [peroxisome]. Transport of Pristanoylcoa from Cytosol to Peroxisomes., encoded by ABCD3.
- ATP [cytosol] + H2O [cytosol] + stearoyl-CoA [cytosol] -> ADP [cytosol] + H+ [cytosol] + Pi [cytosol] + stearoyl-CoA [peroxisome]. Transport of Stearoyl Coenzyme A from Cytosol to Peroxisomes, encoded by ABCD1.
- (6Z,9Z,12Z,15Z)-octadecatetraenoyl-CoA [cytosol] + ATP [cytosol] + H2O [cytosol] -> ADP [cytosol] + H+ [cytosol] + Pi [cytosol] + (6Z,9Z,12Z,15Z)-octadecatetraenoyl-CoA [peroxisome]. Transport of Stearidonylcoa into Peroxisomes., encoded by ABCD1.
- ascorbate [extracellular] + ATP [cytosol] + H2O [cytosol] + 2 Na+ [extracellular] -> ADP [cytosol] + ascorbate [cytosol] + H+ [cytosol] + 2 Na+ [cytosol] + Pi [cytosol]. Transport of L-Ascorbate by Svct1 Or Svct2 Transporter, encoded by SLC23A2 or SLC23A1.
- beta-alanine [extracellular] + H+ [extracellular] -> beta-alanine [cytosol] + H+ [cytosol]. Transport of Beta Alanine by Pat1 in Renal And Intestinal Cells, encoded by SLC36A1.
- H+ [extracellular] + Glycylsarcosine [extracellular] -> H+ [cytosol] + Glycylsarcosine [cytosol]. Transport of Glycylsarcosine by the Apical Pept1 Amino Acid Transporters, encoded by SLC15A1.
- H+ [lysosome] + histidine [lysosome] -> H+ [cytosol] + histidine [cytosol]. Transport of L-Histidine by Hpt3 Or Hpt4 Peptide Transporters, encoded by SLC15A3 or SLC15A4.
- H+ [extracellular] + taurine [extracellular] -> H+ [cytosol] + taurine [cytosol]. Transport of Taurine by Pat1, encoded by SLC36A1.
- ATP [cytosol] + biotin [extracellular] + H2O [cytosol] + 2 Na+ [extracellular] -> ADP [cytosol] + biotin [cytosol] + H+ [cytosol] + 2 Na+ [cytosol] + Pi [cytosol]. Biotin Transport via Sodium Symport, encoded by SLC5A6.
- ubiquinone [extracellular] -> ubiquinone [cytosol]. Transport of Q10, no gene assigned.
- ATP [cytosol] + H2O [cytosol] + 2 Na+ [extracellular] + pantothenate [extracellular] -> ADP [cytosol] + H+ [cytosol] + 2 Na+ [cytosol] + pantothenate [cytosol] + Pi [cytosol]. Pantothenate Sodium Symporter Ii, encoded by SLC5A6.
- ATP [cytosol] + H2O [cytosol] + PG-CL pool [cytosol] -> ADP [cytosol] + H+ [cytosol] + Pi [cytosol] + PG-CL pool [extracellular]. Phosphatidylglycerol Transport by ABCa3, encoded by ABCA3.
- Na+ [cytosol] + O-propanoylcarnitine [cytosol] -> Na+ [extracellular] + O-propanoylcarnitine [extracellular]. Transport of O-Propanoylcarnitine, encoded by SLC22A5.
- (6Z,9Z)-octadecadienoylcarnitine [cytosol] + Na+ [cytosol] -> Na+ [extracellular] + (6Z,9Z)-octadecadienoylcarnitine [extracellular]. Transport of 6Z,9Z-Octadecadienoylcarnitine, encoded by SLC22A5.
- Na+ [cytosol] + octadecenoylcarnitine(5) [cytosol] -> Na+ [extracellular] + octadecenoylcarnitine(5) [extracellular]. Transport of L-Oleoylcarnitine, encoded by SLC22A5.
- Na+ [cytosol] + stearoylcarnitine [cytosol] -> Na+ [extracellular] + stearoylcarnitine [extracellular]. Transport of O-Octadecanoyl-R-Carnitine, encoded by SLC22A5.
- L-palmitoylcarnitine [cytosol] + Na+ [cytosol] -> Na+ [extracellular] + L-palmitoylcarnitine [extracellular]. Transport of L-Palmitoylcarnitine, encoded by SLC22A5.
- Na+ [cytosol] + palmitoleoyl-carnitine [cytosol] -> Na+ [extracellular] + palmitoleoyl-carnitine [extracellular]. Transport of Palmitoleoyl-Carnitine, encoded by SLC22A5.
- P-Cresol [extracellular] -> P-Cresol [cytosol]. P-Cresol Uptake into the Liver, no gene assigned.
- 12(S)-HPETE [extracellular] -> 12(S)-HPETE [cytosol]. Transport of 12-Hydroperoxyeicosa-5, 8, 10, 14-Tetraenoate, by Diffusion, no gene assigned.
- ATP [cytosol] + H2O [cytosol] + SM pool [cytosol] -> ADP [cytosol] + H+ [cytosol] + Pi [cytosol] + SM pool [extracellular]. Extracellular Transport of Sphingomyeline, Active Transport (EC 3.6.3.44), encoded by ABCC1.
- Na+ [extracellular] + selenomethionine [extracellular] -> Na+ [cytosol] + selenomethionine [cytosol]. Transport in via Sodium Symport into Extracellular Space, encoded by SLC38A1 or SLC38A2 or SLC22A5 or SLC6A14.
- 5(S)-HEPE [cytosol] + ATP [cytosol] + H2O [cytosol] -> ADP [cytosol] + H+ [cytosol] + Pi [cytosol] + 5(S)-HEPE [extracellular]. Transport (ATP-Dependent) into Extracellular Space, encoded by ABCC1 or ABCC4.
- 5,15-DiHETE [cytosol] + ATP [cytosol] + H2O [cytosol] -> ADP [cytosol] + H+ [cytosol] + Pi [cytosol] + 5,15-DiHETE [extracellular]. Transport (ATP-Dependent) into Extracellular Space (EC 3.6.3.44), encoded by ABCC1 or ABCC4.
- 15-deoxy-prostaglandin J2 [cytosol] + ATP [cytosol] + H2O [cytosol] -> ADP [cytosol] + H+ [cytosol] + Pi [cytosol] + 15-deoxy-prostaglandin J2 [extracellular]. Transport (ATP-Dependent) into Extracellular Space, encoded by ABCC1 or ABCC4.
- 11-dehydro-thromboxane B2 [cytosol] + ATP [cytosol] + H2O [cytosol] -> ADP [cytosol] + H+ [cytosol] + Pi [cytosol] + 11-dehydro-thromboxane B2 [extracellular]. Transport (ATP-Dependent) into Extracellular Space (EC 3.6.3.44), encoded by ABCC1 or ABCC4.
- Na+ [extracellular] + hexadecenoylcarnitine(9) [extracellular] -> hexadecenoylcarnitine(9) [cytosol] + Na+ [cytosol]. Uptake via Octn2 Transporter into Extracellular Space, encoded by SLC1A5 or SLC22A5.
- calcitriol [extracellular] -> calcitriol [cytosol]. Transport As Vitamin D, encoded by SCARB1.
- calcitriol [cytosol] -> calcitriol [mitochondria]. HMR 2127, no gene assigned.
- calcitriol [mitochondria] -> calcitriol [cytosol]. (reversible), no gene assigned.
- calcitriol [mitochondria] + H+ [mitochondria] + NADPH [mitochondria] + O2 [mitochondria] + 0.039683 prot_Q07973 [extracellular] -> calcitetrol [mitochondria] + H2O [mitochondria] + NADP+ [mitochondria]. (No1), encoded by CYP24A1.
- 5alpha-androstane-3,17-dione [endoplasmic reticulum] + ATP [cytosol] + H2O [cytosol] -> 5alpha-androstane-3,17-dione [cytosol] + ADP [cytosol] + H+ [cytosol] + Pi [cytosol]. Transport of 5Alpha-Androstane-3, 17-Dione, Endoplasmatic Reticulum, no gene assigned.
- ATP [cytosol] + H2O [cytosol] + Dopamine-4-O-Glucuronide [cytosol] -> ADP [cytosol] + H+ [cytosol] + Pi [cytosol] + Dopamine-4-O-Glucuronide [extracellular]. Dopamine 4-O-Glucuronide Transport (EC 3.6.3.44), encoded by ABCC1.
- ATP [cytosol] + H2O [cytosol] + Dopamine-3-O-Glucuronide [cytosol] -> ADP [cytosol] + H+ [cytosol] + Pi [cytosol] + Dopamine-3-O-Glucuronide [extracellular]. Dopamine 3-O-Glucuronide Transport (EC 3.6.3.44), encoded by ABCC1.
- 5-S-glutathionyl-L-dopa [cytosol] + ATP [cytosol] + H2O [cytosol] -> ADP [cytosol] + H+ [cytosol] + Pi [cytosol] + 5-S-glutathionyl-L-dopa [extracellular]. Transport of 5-S-Glutathionyl-L-Dopa (EC 3.6.3.44), encoded by RALBP1 or ABCC1.
- 5-S-glutathionyl-dopamine [cytosol] + ATP [cytosol] + H2O [cytosol] -> ADP [cytosol] + H+ [cytosol] + Pi [cytosol] + 5-S-glutathionyl-dopamine [extracellular]. Transport of 5-S-Glutathionyl-Dopamine (EC 3.6.3.44), encoded by RALBP1 or ABCC1.
- GA1 [extracellular] -> GA1 [lysosome]. Ganglioside Ga1 (Asialo Gm1) Endocytosis, no gene assigned.
- Galactosyl Glucosyl Ceramide [extracellular] -> Galactosyl Glucosyl Ceramide [Golgi apparatus]. Lactosylceramide Endocytosis, no gene assigned.
- Ganglioside Gm1 [extracellular] -> Ganglioside Gm1 [lysosome]. Ganglioside Gm1 Endocytosis, no gene assigned.
- dihydroceramide pool [cytosol] -> dihydroceramide pool [Golgi apparatus]. Dihydroceramide Transport, Golgi Apparatus, no gene assigned.
- dihydroceramide pool [cytosol] -> dihydroceramide pool [endoplasmic reticulum]. Dihydroceramide Transport, Endoplasmatic Reticulum, no gene assigned.
- ADP [Golgi apparatus] + ATP [cytosol] -> ADP [cytosol] + ATP [Golgi apparatus]. ADP/ATP Transporter, Golgi, no gene assigned.
- ATP [cytosol] + H2O [cytosol] + Cholic acid-24glucuronide, CA-24G [cytosol] -> ADP [cytosol] + H+ [cytosol] + Pi [cytosol] + Cholic acid-24glucuronide, CA-24G [extracellular]. Glucuronidated bile acid excretion (CA-24G), encoded by ABCG2.
- ATP [cytosol] + H2O [cytosol] + Chenodeoxycholic acid-24glucuronide, CDCA-24G [cytosol] -> ADP [cytosol] + H+ [cytosol] + Pi [cytosol] + Chenodeoxycholic acid-24glucuronide, CDCA-24G [extracellular]. Glucuronidated bile acid excretion (CDCA-24G), encoded by ABCG2.
- ATP [cytosol] + H2O [cytosol] + Chenodeoxycholic acid-3glucuronide, CDCA-3G [cytosol] -> ADP [cytosol] + H+ [cytosol] + Pi [cytosol] + Chenodeoxycholic acid-3glucuronide, CDCA-3G [extracellular]. Glucuronidated bile acid excretion (CDCA-3G), encoded by ABCG2.
- ATP [cytosol] + H2O [cytosol] + Deoxycholic acid-24glucuronide, CDA-24G [cytosol] -> ADP [cytosol] + H+ [cytosol] + Pi [cytosol] + Deoxycholic acid-24glucuronide, CDA-24G [extracellular]. Glucuronidated bile acid excretion (DCA-24g), encoded by ABCG2.
- ATP [cytosol] + H2O [cytosol] + Deoxycholic acid-3glucuronide, CDA-3G [cytosol] -> ADP [cytosol] + H+ [cytosol] + Pi [cytosol] + Deoxycholic acid-3glucuronide, CDA-3G [extracellular]. Glucuronidated bile acid excretion (DCA-3G), encoded by ABCG2.
- ATP [cytosol] + H2O [cytosol] + Hyocholic acid-24glucuronide, HCA-24G [cytosol] -> ADP [cytosol] + H+ [cytosol] + Pi [cytosol] + Hyocholic acid-24glucuronide, HCA-24G [extracellular]. Glucuronidated bile acid excretion (HCA-24G), encoded by ABCG2.
- ATP [cytosol] + H2O [cytosol] + Hyocholic acid-6glucuronide, HCA-6G [cytosol] -> ADP [cytosol] + H+ [cytosol] + Pi [cytosol] + Hyocholic acid-6glucuronide, HCA-6G [extracellular]. Glucuronidated bile acid excretion (HCA-6G), encoded by ABCG2.
- ATP [cytosol] + H2O [cytosol] + Hyodeoxycholic acid-24glucuronide, HDCA-24G [cytosol] -> ADP [cytosol] + H+ [cytosol] + Pi [cytosol] + Hyodeoxycholic acid-24glucuronide, HDCA-24G [extracellular]. Glucuronidated bile acid excretion (HDCA-24G), encoded by ABCG2.
- ATP [cytosol] + H2O [cytosol] + Hyodeoxycholic acid-6glucuronide, HDCA-6G [cytosol] -> ADP [cytosol] + H+ [cytosol] + Pi [cytosol] + Hyodeoxycholic acid-6glucuronide, HDCA-6G [extracellular]. Glucuronidated bile acid excretion (HDCA-6G), encoded by ABCG2.
- ATP [cytosol] + H2O [cytosol] + Lithocholic acid-24glucuronide, CDCA-24G [cytosol] -> ADP [cytosol] + H+ [cytosol] + Pi [cytosol] + Lithocholic acid-24glucuronide, CDCA-24G [extracellular]. Glucuronidated bile acid excretion (LCA-24G), encoded by ABCG2.
- ATP [cytosol] + H2O [cytosol] + Lithocholic acid-3glucuronide, CDCA-3G [cytosol] -> ADP [cytosol] + H+ [cytosol] + Pi [cytosol] + Lithocholic acid-3glucuronide, CDCA-3G [extracellular]. Glucuronidated bile acid excretion (LCA-3G), encoded by ABCG2.
- H+ [inner mitochondria] -> H+ [mitochondria]. Htmi, encoded by SLC25A14 or UCP2.
- fatty acid-LD-PE pool [cytosol] -> fatty acid-LD-PE pool [extracellular]. HMR_10004, no gene assigned.
- heparan sulfate [Golgi apparatus] -> heparan sulfate [cytosol]. HMR_10021, no gene assigned.
- biomass [cytosol] -> biomass [extracellular]. HMR_10023, no gene assigned.
- O2 [cytosol] -> O2 [mitochondria]. HMR_4898, no gene assigned.
- aminoacetone [mitochondria] -> aminoacetone [cytosol]. HMR_3954, no gene assigned.
- aminoacetone [cytosol] -> aminoacetone [extracellular]. Assumed Passive Diffusion into Extracellular Space (reversible), no gene assigned.
- aminoacetone [extracellular] -> aminoacetone [cytosol]. Assumed Passive Diffusion into Extracellular Space, no gene assigned.
- phenylalanine [mitochondria] + H+ [inner mitochondria] -> H+ [mitochondria] + phenylalanine [cytosol]. HMR_5116, no gene assigned.
- CO2 [cytosol] -> CO2 [mitochondria]. HMR_4922, no gene assigned.
- H2O2 [cytosol] -> H2O2 [peroxisome]. HMR_3947, no gene assigned.
- O2 [cytosol] -> O2 [peroxisome]. HMR_4900, no gene assigned.
- CoA [cytosol] -> CoA [peroxisome]. HMR_4915, no gene assigned.
- NADP+ [peroxisome] -> NADP+ [cytosol]. HMR_7777, no gene assigned.
- NADPH [cytosol] -> NADPH [peroxisome]. HMR_7779, no gene assigned.
- H+ [cytosol] -> H+ [nucleus]. HMR 1095, no gene assigned.
- NAD+ [cytosol] -> NAD+ [mitochondria]. Transport of NAD into Mitochondria, no gene assigned.
- H+ [cytosol] -> H+ [Golgi apparatus]. HMR_7793, no gene assigned.
- NH3 [extracellular] -> NH3 [cytosol]. (reversible), encoded by RHAG.
- H2O [extracellular] -> H2O [cytosol]. (reversible), encoded by AQP3 or AQP7B.
- O2 [extracellular] -> O2 [cytosol]. (reversible), no gene assigned.
- CO2 [extracellular] -> CO2 [cytosol]. (reversible), no gene assigned.
- ATP [extracellular] -> ATP [cytosol]. (reversible), no gene assigned.
- CoA [mitochondria] -> CoA [cytosol]. (reversible), encoded by SLC25A16.
- ADP [mitochondria] + ATP [cytosol] -> ADP [cytosol] + ATP [mitochondria]. (reversible), encoded by SLC25A5 or SLC25A4 or ENSG00000169100.
- SAH [mitochondria] + SAM [cytosol] -> SAH [cytosol] + SAM [mitochondria]. (reversible), encoded by SLC25A26.
- NH3 [nucleus] -> NH3 [cytosol]. (reversible), no gene assigned.
- SAM [nucleus] -> SAM [cytosol]. (reversible), no gene assigned.
- SAH [nucleus] -> SAH [cytosol]. (reversible), no gene assigned.
- GTP [nucleus] -> GTP [cytosol]. (reversible), no gene assigned.
- AMP [lysosome] -> AMP [cytosol]. (reversible), no gene assigned.
- CMP [lysosome] -> CMP [cytosol]. (reversible), no gene assigned.
- CoA [lysosome] -> CoA [cytosol]. (reversible), no gene assigned.
- H2O2 [lysosome] -> H2O2 [cytosol]. (reversible), no gene assigned.
- UDP [lysosome] -> UDP [cytosol]. (reversible), no gene assigned.
- H2O [Golgi apparatus] -> H2O [cytosol]. (reversible), no gene assigned.
- GDP [Golgi apparatus] + H+ [Golgi apparatus] -> GDP [cytosol] + H+ [cytosol]. (reversible), encoded by KPNA6 or XPO7 or XPO6.
- O2 [endoplasmic reticulum] -> O2 [cytosol]. (reversible), no gene assigned.
- Na+ [cytosol] -> Na+ [extracellular]. Sodium Transport (Uniport) (reversible), encoded by SLC5A3.
- Na+ [extracellular] + NH4+ [cytosol] -> Na+ [cytosol] + NH4+ [extracellular]. Sodium/Ammonium Proton Antiporter (reversible), encoded by SLC9A1.
- Pi [cytosol] -> Pi [endoplasmic reticulum]. Phosphate Transport, Endoplasmic Reticulum (reversible), encoded by SLC37A4.
- 1.5 Na+ [cytosol] + Pi [cytosol] -> 1.5 Na+ [extracellular] + Pi [extracellular]. Phosphate Transport In/Out via Na+ Symporter (reversible), encoded by SLC20A1 or SLC20A2.
- ubiquinone [cytosol] -> ubiquinone [extracellular]. Transport of Q10 (reversible), no gene assigned.
- O2 [mitochondria] -> O2 [cytosol]. (reversible), no gene assigned.
- CO2 [mitochondria] -> CO2 [cytosol]. (reversible), no gene assigned.
- H2O2 [peroxisome] -> H2O2 [cytosol]. (reversible), no gene assigned.
- O2 [peroxisome] -> O2 [cytosol]. (reversible), no gene assigned.
- CoA [peroxisome] -> CoA [cytosol]. (reversible), no gene assigned.
- H+ [nucleus] -> H+ [cytosol]. (reversible), no gene assigned.
- NAD+ [mitochondria] -> NAD+ [cytosol]. Transport of NAD into Mitochondria (reversible), no gene assigned.